Cardiolipin Biosynthesis CL(20:5(5Z,8Z,11Z,14Z,17Z)/16:0/18:1(9Z)/20:5(5Z,8Z,11Z,14Z,17Z)) (SMP0682140)

Organism: Rattus norvegicus
Category: Metabolite Pathway / Metabolic

Description:
Cardiolipin (CL) is an important component of the inner mitochondrial membrane where it constitutes about 20% of the total lipid composition. It is essential for the optimal function of numerous enzymes that are involved in mitochondrial energy metabolism (Wikipedia). Cardiolipin biosynthesis occurs mainly in the mitochondria, but there also exists an alternative synthesis route for CDP-diacylglycerol that takes place in the endoplasmic reticulum. This second route may supplement this pathway. All membrane-localized enzymes are coloured dark green in the image. First, dihydroxyacetone phosphate (or glycerone phosphate) from glycolysis is used by the cytosolic enzyme glycerol-3-phosphate dehydrogenase [NAD(+)] to synthesize sn-glycerol 3-phosphate. Second, the mitochondrial outer membrane enzyme glycerol-3-phosphate acyltransferase esterifies an acyl-group to the sn-1 position of sn-glycerol 3-phosphate to form 1-acyl-sn-glycerol 3-phosphate (lysophosphatidic acid or LPA). Third, the enzyme 1-acyl-sn-glycerol-3-phosphate acyltransferase converts LPA into phosphatidic acid (PA or 1,2-diacyl-sn-glycerol 3-phosphate) by esterifying an acyl-group to the sn-2 position of the glycerol backbone. PA is then transferred to the inner mitochondrial membrane to continue cardiolipin synthesis. Fourth, magnesium-dependent phosphatidate cytidylyltransferase catalyzes the conversion of PA into CDP-diacylglycerol. Fifth, CDP-diacylglycerol--glycerol-3-phosphate 3-phosphatidyltransferase synthesizes phosphatidylglycerophosphate (PGP). Sixth, phosphatidylglycerophosphatase and protein-tyrosine phosphatase dephosphorylates PGP to form phosphatidylglycerol (PG). Last, cardiolipin synthase catalyzes the synthesis of cardiolipin by transferring a phosphatidyl group from a second CDP-diacylglycerol to PG. It requires a divalent metal cation cofactor.

References:
PMID 15057822, PMID 22673903, PMID 15489334, PMID 15632090